# Cardiolipin Biosynthesis CL(11:0/11:0/a-13:0/20:0) (SMP0182700)

Organism: Homo sapiens
Category: Metabolite Pathway / Metabolic

## Description
Cardiolipin (CL) is an important component of the inner mitochondrial membrane where it constitutes about 20% of the total lipid composition. It is essential for the optimal function of numerous enzymes that are involved in mitochondrial energy metabolism (Wikipedia). Cardiolipin biosynthesis occurs mainly in the mitochondria, but there also exists an alternative synthesis route for CDP-diacylglycerol that takes place in the endoplasmic reticulum. This second route may supplement this pathway. All membrane-localized enzymes are coloured dark green in the image. First, dihydroxyacetone phosphate (or glycerone phosphate) from glycolysis is used by the cytosolic enzyme glycerol-3-phosphate dehydrogenase [NAD(+)] to synthesize sn-glycerol 3-phosphate. Second, the mitochondrial outer membrane enzyme glycerol-3-phosphate acyltransferase esterifies an acyl-group to the sn-1 position of sn-glycerol 3-phosphate to form 1-acyl-sn-glycerol 3-phosphate (lysophosphatidic acid or LPA). Third, the enzyme 1-acyl-sn-glycerol-3-phosphate acyltransferase converts LPA into phosphatidic acid (PA or 1,2-diacyl-sn-glycerol 3-phosphate) by esterifying an acyl-group to the sn-2 position of the glycerol backbone. PA is then transferred to the inner mitochondrial membrane to continue cardiolipin synthesis. Fourth, magnesium-dependent phosphatidate cytidylyltransferase catalyzes the conversion of PA into CDP-diacylglycerol. Fifth, CDP-diacylglycerol--glycerol-3-phosphate 3-phosphatidyltransferase synthesizes phosphatidylglycerophosphate (PGP). Sixth, phosphatidylglycerophosphatase and protein-tyrosine phosphatase dephosphorylates PGP to form phosphatidylglycerol (PG). Last, cardiolipin synthase catalyzes the synthesis of cardiolipin by transferring a phosphatidyl group from a second CDP-diacylglycerol to PG. It requires a divalent metal cation cofactor.

## Proteins
Glycerol-3-phosphate dehydrogenase [NAD(+)], cytoplasmic (GPD1, P21695); 1-Acyl-sn-glycerol-3-phosphate acyltransferase epsilon (AGPAT5, Q9NUQ2); Phosphatidate cytidylyltransferase 2 (CDS2, O95674); CDP-diacylglycerol--glycerol-3-phosphate 3-phosphatidyltransferase, mitochondrial (PGS1, Q32NB8); Phosphatidylglycerophosphatase and protein-tyrosine phosphatase 1 (PTPMT1, Q8WUK0); Cardiolipin synthase (CRLS1, Q9UJA2); Glycerol-3-phosphate acyltransferase

## Genes in the diagram
GPAM

## Metabolites
Coenzyme A; Cytidine monophosphate; Cytidine triphosphate; Dihydroxyacetone phosphate; Glycerol 3-phosphate; Hydrogen Ion; NAD; NADH; PG(16:0/16:0); Phosphate; Pyrophosphate; Undecanoyl-CoA; Water

## Reactions among these elements
1. Dihydroxyacetone phosphate + NADH => Glycerol 3-phosphate + NAD; enzyme: Glycerol-3-phosphate dehydrogenase [NAD(+)], cytoplasmic (GPD1)

## References
PMID 16678169, PMID 21173190, PMID 22409430, PMID 18238778, PMID 16460752, PMID 24549054, PMID 7772607, PMID 14702039, PMID 17974005